One subsystem of filtered-Reactions.tbl (DriesClose/Validation-PaRMMoSaHN), a genome-scale metabolic model of an organism or community that the file does not name: 13 reactions and 6 genes.

1. L-Tryptophan:2-oxoglutarate aminotransferase, EC 2.6.1.1, 2.6.1.57, 2.6.1.27
   2-Oxoglutarate + L-Tryptophan <-> L-Glutamate + Indolepyruvate  (cytosol)
   Genes: BCPNCO_02110 or BCPNCO_09390

2. L-Phenylalanine:2-oxoglutarate aminotransferase, EC 2.6.1.1, 2.6.1.57, 2.6.1.27
   2-Oxoglutarate + L-Phenylalanine <-> L-Glutamate + Phenylpyruvate  (cytosol)
   Genes: BCPNCO_02110 or BCPNCO_08855 or BCPNCO_09390

3. 5-Hydroxy-L-tryptophan:2-oxoglutarate aminotransferase, EC 2.6.1.1, 2.6.1.57, 2.6.1.27
   2-Oxoglutarate + 5-Hydroxy-L-tryptophan <-> L-Glutamate + 5-Hydroxyindolepyruvate  (cytosol)
   Genes: BCPNCO_02110 or BCPNCO_09390

4. Phenyllactate:NAD+ oxidoreductase, EC 1.1.1.110, 1.1.1.222
   NAD + PLCT <-> H+ + NADH + Phenylpyruvate  (cytosol)
   Genes: BCPNCO_08010 or BCPNCO_13810

5. Phenyllactate:NADP+ oxidoreductase, EC 1.1.1.110, 1.1.1.222
   NADP + PLCT <-> H+ + NADPH + Phenylpyruvate  (cytosol)
   Genes: BCPNCO_08010 or BCPNCO_13810

6. Indolelactate:NAD+ oxidoreductase, EC 1.1.1.110, 1.1.1.222
   NAD + Indolelactate <-> H+ + NADH + Indolepyruvate  (cytosol)
   Genes: BCPNCO_08010 or BCPNCO_13810

7. 4-hydroxyphenyllactate:NAD+ oxidoreductase, EC 1.1.1.110, 1.1.1.222
   NAD + HPL <-> H+ + NADH + p-hydroxyphenylpyruvate  (cytosol)
   Genes: BCPNCO_08010 or BCPNCO_13810

8. (R)-3-(4-hydroxyphenyl)lactate:NAD+ 2-oxidoreductase, EC 1.1.1.110, 1.1.1.222
   NAD + (R)-3-(4-Hydroxyphenyl)lactate <-> H+ + NADH + p-hydroxyphenylpyruvate  (cytosol)
   Genes: BCPNCO_08010 or BCPNCO_13810

9. 4-Hydroxyphenyllactate:NADP+ oxidoreductase, EC 1.1.1.110, 1.1.1.222
   NADP + HPL <-> H+ + NADPH + p-hydroxyphenylpyruvate  (cytosol)
   Genes: BCPNCO_08010 or BCPNCO_13810

10. (R)-3-(4-hydroxyphenyl)lactate:NADP+ 2-oxidoreductase, EC 1.1.1.110, 1.1.1.222
   NADP + (R)-3-(4-Hydroxyphenyl)lactate <-> H+ + NADPH + p-hydroxyphenylpyruvate  (cytosol)
   Genes: BCPNCO_08010 or BCPNCO_13810

11. 3-(aryl)acrylate reductase, EC 1.3.8.15
   ETF-Reduced + (E)-Cinnamate -> H+ + ETF-Oxidized + Phenylpropanoate  (cytosol)
   Genes: BCPNCO_13900

12. 3-(aryl)acrylate reductase, EC 1.3.8.15
   ETF-Reduced + (2E)-3-(1H-indol-3-yl)prop-2-enoate -> H+ + ETF-Oxidized + 3-(1H-indol-3-yl)propanoate  (cytosol)
   Genes: BCPNCO_13900

13. 3-(aryl)acrylate reductase, EC 1.3.8.15
   ETF-Reduced + 4-Coumarate -> H+ + ETF-Oxidized + Phloretate  (cytosol)
   Genes: BCPNCO_13900

Subsystem: L-phenylalanine degradation VI (Stickland reaction)